One subsystem of HepG2model (SysBioChalmers/EnzymeConstrained_humanModels), a genome-scale metabolic model of Homo sapiens: 126 reactions and 4 genes.

- cholesterol-ester pool -> 0.0001 cholesterol-ester-10,13,16,19-docosa + 0.0001 cholesterol-ester-10,13,16-docosa + 0.0001 cholesterol-ester-10-hepta + 0.0001 cholesterol-ester-11,14,17-eico + 0.0001 cholesterol-ester-11,14-eicosa + 0.0001 cholesterol-ester-11-docose + 0.0001 cholesterol-ester-11-eico + 0.0001 cholesterol-ester-12,15,18,21-tetracosa + 0.0001 cholesterol-ester-13,16,19-doco + 0.0001 cholesterol-ester-13,16-docosa + 0.0001 cholesterol-ester-13-docose + 0.0001 cholesterol-ester-13-eicose + 0.0001 cholesterol-ester-13-octade + 0.0001 cholesterol-ester-15-tetra + 0.0041 cholesterol-ester-4,7,10,13,16,19-doco + 0.0001 cholesterol-ester-4,7,10,13,16-docosa + 0.0071 cholesterol-ester-5,8,11,14,17-eico + 0.0001 cholesterol-ester-5,8,11-eico + 0.0001 cholesterol-ester-5-tetra + 0.0001 cholesterol-ester-6,9,12,15,18,21-tetra + 0.0001 cholesterol-ester-6,9,12,15,18-tetraco + 0.0001 cholesterol-ester-6,9,12,15-octa + 0.0001 cholesterol-ester-6,9-octa + 0.0001 cholesterol-ester-7,10,13,16,19-docosa + 0.0001 cholesterol-ester-7,10,13,16-docosa + 0.0406 cholesterol-ester-7-hexa + 0.0001 cholesterol-ester-7-octade + 0.0001 cholesterol-ester-7-tetrade + 0.0001 cholesterol-ester-8,11,14,17-eico + 0.0001 cholesterol-ester-8,11-eico + 0.0001 cholesterol-ester-9,12,15,18,21-tetra + 0.0001 cholesterol-ester-9,12,15,18-tetraco + 0.0001 cholesterol-ester-9-eicose + 0.0001 cholesterol-ester-9-heptade + 0.0001 cholesterol-ester-9-octa + 0.0001 cholesterol-ester-9-tetrade + 0.0518 cholesterol-ester-arach + 0.0001 cholesterol-ester-cis-vac + 0.005 cholesterol-ester-dihomo-gamma + 0.0001 cholesterol-ester-docosa + 0.0001 cholesterol-ester-eico + 0.0001 cholesterol-ester-gamma-lin + 0.0001 cholesterol-ester-heneico + 0.0001 cholesterol-ester-hepta + 0.0001 cholesterol-ester-hexacosa + 0.0001 cholesterol-ester-hexecose + 0.0001 cholesterol-ester-laur + 0.5254 cholesterol-ester-lin + 0.0061 cholesterol-ester-linolen + 0.0081 cholesterol-ester-myrist + 0.0001 cholesterol-ester-nanode + 0.1958 cholesterol-ester-ol + 0.138 cholesterol-ester-palm + 0.0001 cholesterol-ester-palmn + 0.0001 cholesterol-ester-penta + 0.0132 cholesterol-ester-stea + 0.0001 cholesterol-ester-tetraco + 0.0001 cholesterol-ester-trico + 0.0001 cholesterol-ester-tridec in the lysosome. HMR_3537, no gene assigned.
- cholesterol-ester-4,7,10,13,16,19-doco + H2O -> cholesterol + DHA in the lysosome. HMR_3581 (EC 3.1.1.13), encoded by LIPA or CEL.
- cholesterol-ester-5,8,11,14,17-eico + H2O -> cholesterol + EPA in the lysosome. HMR_3577 (EC 3.1.1.13), encoded by LIPA or CEL.
- cholesterol-ester-7-hexa + H2O -> 7-palmitoleic acid + cholesterol in the lysosome. HMR_3546 (EC 3.1.1.13), encoded by LIPA or CEL.
- cholesterol-ester-arach + H2O -> arachidonate + cholesterol in the lysosome. HMR_3589 (EC 3.1.1.13), encoded by LIPA or CEL.
- cholesterol-ester-dihomo-gamma + H2O -> cholesterol + dihomo-gamma-linolenate in the lysosome. HMR_3588 (EC 3.1.1.13), encoded by LIPA or CEL.
- cholesterol-ester-lin + H2O -> cholesterol + linoleate in the lysosome. HMR_3586 (EC 3.1.1.13), encoded by LIPA or CEL.
- cholesterol-ester-linolen + H2O -> cholesterol + linolenate in the lysosome. HMR_3574 (EC 3.1.1.13), encoded by LIPA or CEL.
- cholesterol-ester-myrist + H2O -> cholesterol + myristic acid in the lysosome. HMR_3540 (EC 3.1.1.13), encoded by LIPA or CEL.
- cholesterol-ester-ol + H2O -> cholesterol + oleate in the lysosome. HMR_3552 (EC 3.1.1.13), encoded by LIPA or CEL.
- cholesterol-ester-palm + H2O -> cholesterol + palmitate in the lysosome. HMR_3545 (EC 3.1.1.13), encoded by LIPA or CEL.
- cholesterol-ester-stea + H2O -> cholesterol + stearate in the lysosome. HMR_3551 (EC 3.1.1.13), encoded by LIPA or CEL.
- cholesterol + lauroyl-CoA -> cholesterol-ester-laur + CoA in the endoplasmic reticulum. Acyl Coenzyme A:Cholesterol O-Acyltransferase (EC 2.3.1.26), encoded by SOAT1 or SOAT2.
- cholesterol-ester-laur + H2O -> cholesterol + lauric acid in the endoplasmic reticulum. Steryl-Ester Acylhydrolase (EC 3.1.1.13), encoded by LIPA or CEL.
- cholesterol + tridecanoyl-CoA -> cholesterol-ester-tridec + CoA in the endoplasmic reticulum. Acyl Coenzyme A:Cholesterol O-Acyltransferase (EC 2.3.1.26), encoded by SOAT1 or SOAT2.
- cholesterol-ester-tridec + H2O -> cholesterol + tridecylic acid in the endoplasmic reticulum. Steryl-Ester Acylhydrolase (EC 3.1.1.13), encoded by LIPA or CEL.
- cholesterol + myristoyl-CoA -> cholesterol-ester-myrist + CoA in the endoplasmic reticulum. Acyl Coenzyme A:Cholesterol O-Acyltransferase (EC 2.3.1.26), encoded by SOAT1 or SOAT2.
- cholesterol-ester-myrist + H2O -> cholesterol + myristic acid in the endoplasmic reticulum. Steryl-Ester Acylhydrolase (EC 3.1.1.13), encoded by LIPA or CEL.
- (9E)-tetradecenoyl-CoA + cholesterol -> cholesterol-ester-9-tetrade + CoA in the endoplasmic reticulum. Acyl Coenzyme A:Cholesterol O-Acyltransferase (EC 2.3.1.26), encoded by SOAT1 or SOAT2.
- cholesterol-ester-9-tetrade + H2O -> (9E)-tetradecenoic acid + cholesterol in the endoplasmic reticulum. Steryl-Ester Acylhydrolase (EC 3.1.1.13), encoded by LIPA or CEL.
- (7Z)-tetradecenoyl-CoA + cholesterol -> cholesterol-ester-7-tetrade + CoA in the endoplasmic reticulum. Acyl Coenzyme A:Cholesterol O-Acyltransferase (EC 2.3.1.26), encoded by SOAT1 or SOAT2.
- cholesterol-ester-7-tetrade + H2O -> (7Z)-tetradecenoic acid + cholesterol in the endoplasmic reticulum. Steryl-Ester Acylhydrolase (EC 3.1.1.13), encoded by LIPA or CEL.
- 5-tetradecenoyl-CoA + cholesterol -> cholesterol-ester-5-tetra + CoA in the endoplasmic reticulum. Acyl Coenzyme A:Cholesterol O-Acyltransferase (EC 2.3.1.26), encoded by SOAT1 or SOAT2.
- cholesterol-ester-5-tetra + H2O -> cholesterol + physeteric acid in the endoplasmic reticulum. Steryl-Ester Acylhydrolase (EC 3.1.1.13), encoded by LIPA or CEL.
- cholesterol + pentadecanoyl-CoA -> cholesterol-ester-penta + CoA in the endoplasmic reticulum. Acyl Coenzyme A:Cholesterol O-Acyltransferase (EC 2.3.1.26), encoded by SOAT1 or SOAT2.
- cholesterol-ester-penta + H2O -> cholesterol + pentadecylic acid in the endoplasmic reticulum. Steryl-Ester Acylhydrolase (EC 3.1.1.13), encoded by LIPA or CEL.
- cholesterol + palmitoyl-CoA -> cholesterol-ester-palm + CoA in the endoplasmic reticulum. HMR_3632 (EC 2.3.1.26), encoded by SOAT1 or SOAT2.
- cholesterol-ester-palm + H2O -> cholesterol + palmitate in the endoplasmic reticulum. HMR_3691 (EC 3.1.1.13), encoded by LIPA or CEL.
- 7-hexadecenoyl-CoA + cholesterol -> cholesterol-ester-7-hexa + CoA in the endoplasmic reticulum. Acyl Coenzyme A:Cholesterol O-Acyltransferase (EC 2.3.1.26), encoded by SOAT1 or SOAT2.
- cholesterol-ester-7-hexa + H2O -> 7-palmitoleic acid + cholesterol in the endoplasmic reticulum. Steryl-Ester Acylhydrolase (EC 3.1.1.13), encoded by LIPA or CEL.
- cholesterol + palmitoleoyl-CoA -> cholesterol-ester-palmn + CoA in the endoplasmic reticulum. HMR_3634 (EC 2.3.1.26), encoded by SOAT1 or SOAT2.
- cholesterol-ester-palmn + H2O -> cholesterol + palmitolate in the endoplasmic reticulum. HMR_3693 (EC 3.1.1.13), encoded by LIPA or CEL.
- cholesterol + heptadecanoyl-CoA -> cholesterol-ester-hepta + CoA in the endoplasmic reticulum. Acyl Coenzyme A:Cholesterol O-Acyltransferase (EC 2.3.1.26), encoded by SOAT1 or SOAT2.
- cholesterol-ester-hepta + H2O -> cholesterol + margaric acid in the endoplasmic reticulum. Steryl-Ester Acylhydrolase (EC 3.1.1.13), encoded by LIPA or CEL.
- (10Z)-heptadecenoyl-CoA + cholesterol -> cholesterol-ester-10-hepta + CoA in the endoplasmic reticulum. Acyl Coenzyme A:Cholesterol O-Acyltransferase (EC 2.3.1.26), encoded by SOAT1 or SOAT2.
- cholesterol-ester-10-hepta + H2O -> (10Z)-heptadecenoic acid + cholesterol in the endoplasmic reticulum. Steryl-Ester Acylhydrolase (EC 3.1.1.13), encoded by LIPA or CEL.
- 9-heptadecenoyl-CoA + cholesterol -> cholesterol-ester-9-heptade + CoA in the endoplasmic reticulum. Acyl Coenzyme A:Cholesterol O-Acyltransferase (EC 2.3.1.26), encoded by SOAT1 or SOAT2.
- cholesterol-ester-9-heptade + H2O -> 9-heptadecylenic acid + cholesterol in the endoplasmic reticulum. Steryl-Ester Acylhydrolase (EC 3.1.1.13), encoded by LIPA or CEL.
- cholesterol + stearoyl-CoA -> cholesterol-ester-stea + CoA in the endoplasmic reticulum. HMR_3638 (EC 2.3.1.26), encoded by SOAT1 or SOAT2.
- cholesterol-ester-stea + H2O -> cholesterol + stearate in the endoplasmic reticulum. HMR_3697 (EC 3.1.1.13), encoded by LIPA or CEL.
- (13Z)-octadecenoyl-CoA + cholesterol -> cholesterol-ester-13-octade + CoA in the endoplasmic reticulum. Acyl Coenzyme A:Cholesterol O-Acyltransferase (EC 2.3.1.26), encoded by SOAT1 or SOAT2.
- cholesterol-ester-13-octade + H2O -> (13Z)-octadecenoic acid + cholesterol in the endoplasmic reticulum. Steryl-Ester Acylhydrolase (EC 3.1.1.13), encoded by LIPA or CEL.
- cholesterol + cis-vaccenoyl-CoA -> cholesterol-ester-cis-vac + CoA in the endoplasmic reticulum. Acyl Coenzyme A:Cholesterol O-Acyltransferase (EC 2.3.1.26), encoded by SOAT1 or SOAT2.
- cholesterol-ester-cis-vac + H2O -> cholesterol + cis-vaccenic acid in the endoplasmic reticulum. Steryl-Ester Acylhydrolase (EC 3.1.1.13), encoded by LIPA or CEL.
- cholesterol + oleoyl-CoA -> cholesterol-ester-ol + CoA in the endoplasmic reticulum. HMR_3641 (EC 2.3.1.26), encoded by SOAT1 or SOAT2.
- cholesterol-ester-ol + H2O -> cholesterol + oleate in the endoplasmic reticulum. HMR_3700 (EC 3.1.1.13), encoded by LIPA or CEL.
- (9E)-octadecenoyl-CoA + cholesterol -> cholesterol-ester-9-octa + CoA in the endoplasmic reticulum. Acyl Coenzyme A:Cholesterol O-Acyltransferase (EC 2.3.1.26), encoded by SOAT1 or SOAT2.
- cholesterol-ester-9-octa + H2O -> cholesterol + elaidate in the endoplasmic reticulum. Steryl-Ester Acylhydrolase (EC 3.1.1.13), encoded by LIPA or CEL.
- (7Z)-octadecenoyl-CoA + cholesterol -> cholesterol-ester-7-octade + CoA in the endoplasmic reticulum. HMR_3643 (EC 2.3.1.26), encoded by SOAT1 or SOAT2.
- (6Z,9Z)-octadecadienoyl-CoA + cholesterol -> cholesterol-ester-6,9-octa + CoA in the endoplasmic reticulum. Acyl Coenzyme A:Cholesterol O-Acyltransferase (EC 2.3.1.26), encoded by SOAT1 or SOAT2.
- cholesterol-ester-6,9-octa + H2O -> (6Z,9Z)-octadecadienoic acid + cholesterol in the endoplasmic reticulum. Steryl-Ester Acylhydrolase (EC 3.1.1.13), encoded by LIPA or CEL.
- cholesterol + nonadecanoyl-CoA -> cholesterol-ester-nanode + CoA in the endoplasmic reticulum. Acyl Coenzyme A:Cholesterol O-Acyltransferase (EC 2.3.1.26), encoded by SOAT1 or SOAT2.
- cholesterol-ester-nanode + H2O -> cholesterol + nonadecylic acid in the endoplasmic reticulum. Steryl-Ester Acylhydrolase (EC 3.1.1.13), encoded by LIPA or CEL.
- cholesterol + eicosanoyl-CoA -> cholesterol-ester-eico + CoA in the endoplasmic reticulum. Acyl Coenzyme A:Cholesterol O-Acyltransferase (EC 2.3.1.26), encoded by SOAT1 or SOAT2.
- cholesterol-ester-eico + H2O -> cholesterol + eicosanoate in the endoplasmic reticulum. Steryl-Ester Acylhydrolase (EC 3.1.1.13), encoded by LIPA or CEL.
- (13Z)-eicosenoyl-CoA + cholesterol -> cholesterol-ester-13-eicose + CoA in the endoplasmic reticulum. Acyl Coenzyme A:Cholesterol O-Acyltransferase (EC 2.3.1.26), encoded by SOAT1 or SOAT2.
- cholesterol-ester-13-eicose + H2O -> (13Z)-eicosenoic acid + cholesterol in the endoplasmic reticulum. Steryl-Ester Acylhydrolase (EC 3.1.1.13), encoded by LIPA or CEL.
- (11Z)-eicosenoyl-CoA + cholesterol -> cholesterol-ester-11-eico + CoA in the endoplasmic reticulum. Acyl Coenzyme A:Cholesterol O-Acyltransferase (EC 2.3.1.26), encoded by SOAT1 or SOAT2.
- cholesterol-ester-11-eico + H2O -> cholesterol + cis-gondoic acid in the endoplasmic reticulum. Steryl-Ester Acylhydrolase (EC 3.1.1.13), encoded by LIPA or CEL.
- 9-eicosenoyl-CoA + cholesterol -> cholesterol-ester-9-eicose + CoA in the endoplasmic reticulum. Acyl Coenzyme A:Cholesterol O-Acyltransferase (EC 2.3.1.26), encoded by SOAT1 or SOAT2.
- cholesterol-ester-9-eicose + H2O -> 9-eicosenoic acid + cholesterol in the endoplasmic reticulum. Steryl-Ester Acylhydrolase (EC 3.1.1.13), encoded by LIPA or CEL.
- (8Z,11Z)-eicosadienoyl-CoA + cholesterol -> cholesterol-ester-8,11-eico + CoA in the endoplasmic reticulum. Acyl Coenzyme A:Cholesterol O-Acyltransferase (EC 2.3.1.26), encoded by SOAT1 or SOAT2.
- cholesterol-ester-8,11-eico + H2O -> 8,11-eicosadienoic acid + cholesterol in the endoplasmic reticulum. Steryl-Ester Acylhydrolase (EC 3.1.1.13), encoded by LIPA or CEL.
- (5Z,8Z,11Z)-eicosatrienoyl-CoA + cholesterol -> cholesterol-ester-5,8,11-eico + CoA in the endoplasmic reticulum. Acyl Coenzyme A:Cholesterol O-Acyltransferase (EC 2.3.1.26), encoded by SOAT1 or SOAT2.
- cholesterol-ester-5,8,11-eico + H2O -> cholesterol + mead acid in the endoplasmic reticulum. Steryl-Ester Acylhydrolase (EC 3.1.1.13), encoded by LIPA or CEL.
- cholesterol + heneicosanoyl-CoA -> cholesterol-ester-heneico + CoA in the endoplasmic reticulum. Acyl Coenzyme A:Cholesterol O-Acyltransferase (EC 2.3.1.26), encoded by SOAT1 or SOAT2.
- cholesterol-ester-heneico + H2O -> cholesterol + henicosanoic acid in the endoplasmic reticulum. Steryl-Ester Acylhydrolase (EC 3.1.1.13), encoded by LIPA or CEL.
- cholesterol + docosanoyl-CoA -> cholesterol-ester-docosa + CoA in the endoplasmic reticulum. Acyl Coenzyme A:Cholesterol O-Acyltransferase (EC 2.3.1.26), encoded by SOAT1 or SOAT2.
- cholesterol-ester-docosa + H2O -> behenic acid + cholesterol in the endoplasmic reticulum. Steryl-Ester Acylhydrolase (EC 3.1.1.13), encoded by LIPA or CEL.
- (13Z)-docosenoyl-CoA + cholesterol -> cholesterol-ester-13-docose + CoA in the endoplasmic reticulum. Acyl Coenzyme A:Cholesterol O-Acyltransferase (EC 2.3.1.26), encoded by SOAT1 or SOAT2.
- cholesterol-ester-13-docose + H2O -> cholesterol + cis-erucic acid in the endoplasmic reticulum. Steryl-Ester Acylhydrolase (EC 3.1.1.13), encoded by LIPA or CEL.
- (11Z)-docosenoyl-CoA + cholesterol -> cholesterol-ester-11-docose + CoA in the endoplasmic reticulum. Acyl Coenzyme A:Cholesterol O-Acyltransferase (EC 2.3.1.26), encoded by SOAT1 or SOAT2.
- cholesterol-ester-11-docose + H2O -> cholesterol + cis-cetoleic acid in the endoplasmic reticulum. Steryl-Ester Acylhydrolase (EC 3.1.1.13), encoded by LIPA or CEL.
- cholesterol + tricosanoyl-CoA -> cholesterol-ester-trico + CoA in the endoplasmic reticulum. Acyl Coenzyme A:Cholesterol O-Acyltransferase (EC 2.3.1.26), encoded by SOAT1 or SOAT2.
- cholesterol-ester-trico + H2O -> cholesterol + tricosanoic acid in the endoplasmic reticulum. Steryl-Ester Acylhydrolase (EC 3.1.1.13), encoded by LIPA or CEL.
- cholesterol + tetracosanoyl-CoA -> cholesterol-ester-tetraco + CoA in the endoplasmic reticulum. Acyl Coenzyme A:Cholesterol O-Acyltransferase (EC 2.3.1.26), encoded by SOAT1 or SOAT2.
- cholesterol-ester-tetraco + H2O -> cholesterol + lignocerate in the endoplasmic reticulum. Steryl-Ester Acylhydrolase (EC 3.1.1.13), encoded by LIPA or CEL.
- (15Z)-tetracosenoyl-CoA + cholesterol -> cholesterol-ester-15-tetra + CoA in the endoplasmic reticulum. Acyl Coenzyme A:Cholesterol O-Acyltransferase (EC 2.3.1.26), encoded by SOAT1 or SOAT2.
- cholesterol-ester-15-tetra + H2O -> cholesterol + nervonic acid in the endoplasmic reticulum. Steryl-Ester Acylhydrolase (EC 3.1.1.13), encoded by LIPA or CEL.
- cholesterol + hexacosanoyl-CoA -> cholesterol-ester-hexacosa + CoA in the endoplasmic reticulum. Acyl Coenzyme A:Cholesterol O-Acyltransferase (EC 2.3.1.26), encoded by SOAT1 or SOAT2.
- cholesterol-ester-hexacosa + H2O -> cerotic acid + cholesterol in the endoplasmic reticulum. Steryl-Ester Acylhydrolase (EC 3.1.1.13), encoded by LIPA or CEL.
- cholesterol + hexacosenoyl-CoA -> cholesterol-ester-hexecose + CoA in the endoplasmic reticulum. Acyl Coenzyme A:Cholesterol O-Acyltransferase (EC 2.3.1.26), encoded by SOAT1 or SOAT2.
- cholesterol-ester-hexecose + H2O -> cholesterol + ximenic acid in the endoplasmic reticulum. Steryl-Ester Acylhydrolase (EC 3.1.1.13), encoded by LIPA or CEL.
- cholesterol + linolenoyl-CoA -> cholesterol-ester-linolen + CoA in the endoplasmic reticulum. HMR_3661 (EC 2.3.1.26), encoded by SOAT1 or SOAT2.
- cholesterol-ester-linolen + H2O -> cholesterol + linolenate in the endoplasmic reticulum. HMR_3720 (EC 3.1.1.13), encoded by LIPA or CEL.
- (6Z,9Z,12Z,15Z)-octadecatetraenoyl-CoA + cholesterol -> cholesterol-ester-6,9,12,15-octa + CoA in the endoplasmic reticulum. Acyl Coenzyme A:Cholesterol O-Acyltransferase (EC 2.3.1.26), encoded by SOAT1 or SOAT2.
- cholesterol-ester-6,9,12,15-octa + H2O -> cholesterol + stearidonic acid in the endoplasmic reticulum. Steryl-Ester Acylhydrolase (EC 3.1.1.13), encoded by LIPA or CEL.
- (8Z,11Z,14Z,17Z)-eicosatetraenoyl-CoA + cholesterol -> cholesterol-ester-8,11,14,17-eico + CoA in the endoplasmic reticulum. Acyl Coenzyme A:Cholesterol O-Acyltransferase (EC 2.3.1.26), encoded by SOAT1 or SOAT2.
- cholesterol-ester-8,11,14,17-eico + H2O -> cholesterol + omega-3-arachidonic acid in the endoplasmic reticulum. Steryl-Ester Acylhydrolase (EC 3.1.1.13), encoded by LIPA or CEL.
- (5Z,8Z,11Z,14Z,17Z)-eicosapentaenoyl-CoA + cholesterol -> cholesterol-ester-5,8,11,14,17-eico + CoA in the endoplasmic reticulum. Acyl Coenzyme A:Cholesterol O-Acyltransferase (EC 2.3.1.26), encoded by SOAT1 or SOAT2.
- cholesterol-ester-5,8,11,14,17-eico + H2O -> cholesterol + EPA in the endoplasmic reticulum. Steryl-Ester Acylhydrolase (EC 3.1.1.13), encoded by LIPA or CEL.
- (7Z,10Z,13Z,16Z,19Z)-docosapentaenoyl-CoA + cholesterol -> cholesterol-ester-7,10,13,16,19-docosa + CoA in the endoplasmic reticulum. Acyl Coenzyme A:Cholesterol O-Acyltransferase (EC 2.3.1.26), encoded by SOAT1 or SOAT2.
- cholesterol-ester-7,10,13,16,19-docosa + H2O -> cholesterol + DPA in the endoplasmic reticulum. Steryl-Ester Acylhydrolase (EC 3.1.1.13), encoded by LIPA or CEL.
- (9Z,12Z,15Z,18Z,21Z)-tetracosapentaenoyl-CoA + cholesterol -> cholesterol-ester-9,12,15,18,21-tetra + CoA in the endoplasmic reticulum. Acyl Coenzyme A:Cholesterol O-Acyltransferase (EC 2.3.1.26), encoded by SOAT1 or SOAT2.
- cholesterol-ester-9,12,15,18,21-tetra + H2O -> (9Z,12Z,15Z,18Z,21Z)-TPA + cholesterol in the endoplasmic reticulum. Steryl-Ester Acylhydrolase (EC 3.1.1.13), encoded by LIPA or CEL.
- (6Z,9Z,12Z,15Z,18Z,21Z)-tetracosahexaenoyl-CoA + cholesterol -> cholesterol-ester-6,9,12,15,18,21-tetra + CoA in the endoplasmic reticulum. Acyl Coenzyme A:Cholesterol O-Acyltransferase (EC 2.3.1.26), encoded by SOAT1 or SOAT2.
- cholesterol-ester-6,9,12,15,18,21-tetra + H2O -> (6Z,9Z,12Z,15Z,18Z,21Z)-THA + cholesterol in the endoplasmic reticulum. Steryl-Ester Acylhydrolase (EC 3.1.1.13), encoded by LIPA or CEL.
- (4Z,7Z,10Z,13Z,16Z,19Z)-docosahexaenoyl-CoA + cholesterol -> cholesterol-ester-4,7,10,13,16,19-doco + CoA in the endoplasmic reticulum. Acyl Coenzyme A:Cholesterol O-Acyltransferase (EC 2.3.1.26), encoded by SOAT1 or SOAT2.
- cholesterol-ester-4,7,10,13,16,19-doco + H2O -> cholesterol + DHA in the endoplasmic reticulum. Steryl-Ester Acylhydrolase (EC 3.1.1.13), encoded by LIPA or CEL.
- (11Z,14Z,17Z)-eicosatrienoyl-CoA + cholesterol -> cholesterol-ester-11,14,17-eico + CoA in the endoplasmic reticulum. Acyl Coenzyme A:Cholesterol O-Acyltransferase (EC 2.3.1.26), encoded by SOAT1 or SOAT2.
- cholesterol-ester-11,14,17-eico + H2O -> (11Z,14Z,17Z)-eicosatrienoic acid + cholesterol in the endoplasmic reticulum. Steryl-Ester Acylhydrolase (EC 3.1.1.13), encoded by LIPA or CEL.
- 13,16,19-docosatrienoyl-CoA + cholesterol -> cholesterol-ester-13,16,19-doco + CoA in the endoplasmic reticulum. Acyl Coenzyme A:Cholesterol O-Acyltransferase (EC 2.3.1.26), encoded by SOAT1 or SOAT2.
- cholesterol-ester-13,16,19-doco + H2O -> 13,16,19-docosatrienoic acid + cholesterol in the endoplasmic reticulum. Steryl-Ester Acylhydrolase (EC 3.1.1.13), encoded by LIPA or CEL.
- 10,13,16,19-docosatetraenoyl-CoA + cholesterol -> cholesterol-ester-10,13,16,19-docosa + CoA in the endoplasmic reticulum. HMR_3671 (EC 2.3.1.26), encoded by SOAT1 or SOAT2.
- 12,15,18,21-tetracosatetraenoyl-CoA + cholesterol -> cholesterol-ester-12,15,18,21-tetracosa + CoA in the endoplasmic reticulum. HMR_3672 (EC 2.3.1.26), encoded by SOAT1 or SOAT2.
- cholesterol + linoleoyl-CoA -> cholesterol-ester-lin + CoA in the endoplasmic reticulum. HMR_3673 (EC 2.3.1.26), encoded by SOAT1 or SOAT2.
- cholesterol-ester-lin + H2O -> cholesterol + linoleate in the endoplasmic reticulum. HMR_3732 (EC 3.1.1.13), encoded by LIPA or CEL.
- cholesterol + gamma-linolenoyl-CoA -> cholesterol-ester-gamma-lin + CoA in the endoplasmic reticulum. HMR_3674 (EC 2.3.1.26), encoded by SOAT1 or SOAT2.
- cholesterol-ester-gamma-lin + H2O -> cholesterol + gamma-linolenate in the endoplasmic reticulum. HMR_3733 (EC 3.1.1.13), encoded by LIPA or CEL.
- cholesterol + dihomo-gamma-linolenoyl-CoA -> cholesterol-ester-dihomo-gamma + CoA in the endoplasmic reticulum. Acyl Coenzyme A:Cholesterol O-Acyltransferase (EC 2.3.1.26), encoded by SOAT1 or SOAT2.
- cholesterol-ester-dihomo-gamma + H2O -> cholesterol + dihomo-gamma-linolenate in the endoplasmic reticulum. Steryl-Ester Acylhydrolase (EC 3.1.1.13), encoded by LIPA or CEL.
- arachidonyl-CoA + cholesterol -> cholesterol-ester-arach + CoA in the endoplasmic reticulum. HMR_3676 (EC 2.3.1.26), encoded by SOAT1 or SOAT2.
- cholesterol-ester-arach + H2O -> arachidonate + cholesterol in the endoplasmic reticulum. HMR_3735 (EC 3.1.1.13), encoded by LIPA or CEL.
- (7Z,10Z,13Z,16Z)-docosatetraenoyl-CoA + cholesterol -> cholesterol-ester-7,10,13,16-docosa + CoA in the endoplasmic reticulum. Acyl Coenzyme A:Cholesterol O-Acyltransferase (EC 2.3.1.26), encoded by SOAT1 or SOAT2.
- cholesterol-ester-7,10,13,16-docosa + H2O -> adrenic acid + cholesterol in the endoplasmic reticulum. Steryl-Ester Acylhydrolase (EC 3.1.1.13), encoded by LIPA or CEL.
- (9Z,12Z,15Z,18Z)-tetracosatetraenoyl-CoA + cholesterol -> cholesterol-ester-9,12,15,18-tetraco + CoA in the endoplasmic reticulum. Acyl Coenzyme A:Cholesterol O-Acyltransferase (EC 2.3.1.26), encoded by SOAT1 or SOAT2.
- cholesterol-ester-9,12,15,18-tetraco + H2O -> (9Z,12Z,15Z,18Z)-TTA + cholesterol in the endoplasmic reticulum. Steryl-Ester Acylhydrolase (EC 3.1.1.13), encoded by LIPA or CEL.
- (6Z,9Z,12Z,15Z,18Z)-tetracosapentaenoyl-CoA + cholesterol -> cholesterol-ester-6,9,12,15,18-tetraco + CoA in the endoplasmic reticulum. Acyl Coenzyme A:Cholesterol O-Acyltransferase (EC 2.3.1.26), encoded by SOAT1 or SOAT2.
- cholesterol-ester-6,9,12,15,18-tetraco + H2O -> (6Z,9Z,12Z,15Z,18Z)-TPA + cholesterol in the endoplasmic reticulum. Steryl-Ester Acylhydrolase (EC 3.1.1.13), encoded by LIPA or CEL.
- (4Z,7Z,10Z,13Z,16Z)-docosapentaenoyl-CoA + cholesterol -> cholesterol-ester-4,7,10,13,16-docosa + CoA in the endoplasmic reticulum. Acyl Coenzyme A:Cholesterol O-Acyltransferase (EC 2.3.1.26), encoded by SOAT1 or SOAT2.
- cholesterol-ester-4,7,10,13,16-docosa + H2O -> (4Z,7Z,10Z,13Z,16Z)-DPA + cholesterol in the endoplasmic reticulum. Steryl-Ester Acylhydrolase (EC 3.1.1.13), encoded by LIPA or CEL.
- (11Z,14Z)-eicosadienoyl-CoA + cholesterol -> cholesterol-ester-11,14-eicosa + CoA in the endoplasmic reticulum. Acyl Coenzyme A:Cholesterol O-Acyltransferase (EC 2.3.1.26), encoded by SOAT1 or SOAT2.
- cholesterol-ester-11,14-eicosa + H2O -> (11Z,14Z)-eicosadienoic acid + cholesterol in the endoplasmic reticulum. Steryl-Ester Acylhydrolase (EC 3.1.1.13), encoded by LIPA or CEL.
- (13Z,16Z)-docosadienoyl-CoA + cholesterol -> cholesterol-ester-13,16-docosa + CoA in the endoplasmic reticulum. Acyl Coenzyme A:Cholesterol O-Acyltransferase (EC 2.3.1.26), encoded by SOAT1 or SOAT2.
- cholesterol-ester-13,16-docosa + H2O -> (13Z,16Z)-docosadienoic acid + cholesterol in the endoplasmic reticulum. Steryl-Ester Acylhydrolase (EC 3.1.1.13), encoded by LIPA or CEL.
- 10,13,16-docosatrienoyl-CoA + cholesterol -> cholesterol-ester-10,13,16-docosa + CoA in the endoplasmic reticulum. HMR_3683 (EC 2.3.1.26), encoded by SOAT1 or SOAT2.

Subsystem: Formation and hydrolysis of cholesterol esters